AGORA 1.03 Butyricicoccus pullicaecorum 1.2: Pentose and glucuronate interconversions
Organism: Butyricicoccus pullicaecorum 1.2
9 reactions and 10 genes.

1. L-arabinitol:NADP oxidoreductase
   L-arabinitol + NADP+ <-> L-arabinose + H+ + NADPH  (cytosol)
   Genes: g.31101.CDS.1629

2. altronate hydrolase, EC 4.2.1.7
   D-Altronate -> 2-Dehydro-3-deoxy-D-gluconate + H2O  (cytosol)
   Genes: g.31101.CDS.545 or g.31101.CDS.110

3. 2-dehydro-3-deoxygluconokinase, EC 2.7.1.178, 2.7.1.45
   2-Dehydro-3-deoxy-D-gluconate + ATP -> 2-Dehydro-3-deoxy-D-gluconate 6-phosphate + ADP + H+  (cytosol)
   Genes: 1203606.4.peg.3109

4. glucuronate isomerase (D-glucuronate), EC 5.3.1.12
   D-glucuronate <-> D-Fructuronate  (cytosol)
   Genes: g.31101.CDS.671

5. Mannonate oxidoreductase, EC 1.1.1.57
   D-Mannonate + NAD+ <-> D-Fructuronate + H+ + NADH  (cytosol)
   Genes: g.31101.CDS.1190 or g.31101.CDS.68

6. glucuronate isomerase (D-galacturonate), EC 5.3.1.12
   D-Galacturonate <-> D-Tagaturonate  (cytosol)
   Genes: g.31101.CDS.671

7. D-mannonate hydrolyase, EC 4.2.1.8
   D-Mannonate -> 2-Dehydro-3-deoxy-D-gluconate + H2O  (cytosol)
   Genes: g.31101.CDS.942

8. L-ribulose-5-phosphate 3-epimerase
   L-Ribulose 5-phosphate <-> L-Xylulose 5-phosphate  (cytosol)
   Genes: 1203606.4.peg.1494

9. xylose isomerase, EC 5.3.1.5
   aldehydo-D-xylose <-> D-xylulose  (cytosol)
   Genes: g.31101.CDS.1835

Genes: g.31101.CDS.1629, g.31101.CDS.545, g.31101.CDS.110, 1203606.4.peg.3109, g.31101.CDS.671, g.31101.CDS.1190, g.31101.CDS.68, g.31101.CDS.942, 1203606.4.peg.1494, g.31101.CDS.1835